One subsystem of 626522.3 (emmamglass/bacterialvaginosis_interactions), a genome-scale metabolic model of Alloprevotella tannerae ATCC 51259: 10 reactions and 9 genes.
The model file names no subsystems; reactions are grouped by the subsystem or pathway that their identifiers have in BiGG, VMH, KEGG or MetaCyc, so a group may be only a fragment of its pathway.
Gene identifiers with a prefix, such as bdo:EL88_15380, appear to be sequence matches in KEGG and can belong to other species.

- apo-ACP + CoA <=> ACP + Adenosine 3-5-bisphosphate in the cytosol. CoA:apo-[acyl-carrier-protein] pantetheinephosphotransferase (EC 2.7.8.-, 2.7.8.7), encoded by bdo:EL88_15380.
- NADP + Pantoate <=> 2-Dehydropantoate + NADPH + H+ in the cytosol. (R)-Pantoate:NADP+ 2-oxidoreductase (EC 1.1.1.169), encoded by ddf:DEFDS_2126 or sdz:Asd1617_00381.
- H2O + 3-Methyl-2-oxobutanoate + 5-10-Methylenetetrahydrofolate <=> Tetrahydrofolate + 2-Dehydropantoate in the cytosol. 3-CH3-2-OXOBUTANOATE-OH-CH3-XFER-RXN (EC 2.1.2.11), encoded by bsa:Bacsa_1405.
- Pantetheine + ATP <=> Phosphopantetheine + ADP + H+ in the cytosol. ATP:pantothenate 4'-phosphotransferase (EC 2.7.1.33, 2.7.1.34), encoded by boa:Bovatus_04618.
- Phosphopantetheine + ATP => Dephospho-CoA + PPi in the cytosol. Pantetheine-Phosphate Adenylyltransferase (EC 2.7.7.3), encoded by alq:C7Y71_007700.
- ATP + Dephospho-CoA => ADP + CoA + H+ in the cytosol. Dephospho-Coa Kinase (EC 2.7.1.24), encoded by alq:C7Y71_003970 or pdt:Prede_1602.
- ATP + PAN <=> 4-phosphopantothenate + ADP + H+ in the cytosol. ATP:pantothenate 4'-phosphotransferase (EC 2.7.1.33), encoded by boa:Bovatus_04618.
- 4-phosphopantothenate + CTP + L-Cysteine => PPi + CMP + 2 H+ + (R)-4'-Phosphopantothenoyl-L-cysteine in the cytosol. (R)-4'-Phosphopantothenate:L-Cysteine Ligase (EC 6.3.2.5), encoded by bvu:BVU_2892.
- N-Pantothenoylcysteine + ATP <=> (R)-4'-Phosphopantothenoyl-L-cysteine + ADP + H+ in the cytosol. ATP:pantothenate 4'-phosphotransferase (EC 2.7.1.33), encoded by boa:Bovatus_04618.
- (R)-4'-Phosphopantothenoyl-L-cysteine + H+ => CO2 + Phosphopantetheine in the cytosol. N-[(R)-4'-Phosphopantothenoyl]-L-cysteine carboxy-lyase (EC 4.1.1.36), encoded by bvu:BVU_2892.

Subsystem: Pantothenate and CoA biosynthesis